One subsystem of Path2Models BMID000000141903, a genome-scale metabolic model of Caldicellulosiruptor lactoaceticus 6A: 1 reaction and 1 gene.
The model assigns no subsystems; reactions are grouped by the KEGG pathway of their KEGG reaction, so a group may be only a fragment of its pathway. Arrows are two-way because the pipeline did not curate directions.

reaction | equation | compartment | EC | gene rule | PMID
acetyl-CoA:demethylphosphinothricin N-acetyltransferase | H(+) + CoA + N-acetyl demethylphosphinothricin ⇌ acetyl-CoA(4-) + demethyl-phosphinothricin | intracellular | 2.3.1.- | Calla_0839 | -

Subsystem: Phosphonate and phosphinate metabolism